Pathway: Biosynthesis of secondary metabolites - Corticium candelabrum (part 1 of 2)
KEGG pathway cclm01110
Organism: Corticium candelabrum (Eukaryotes > Animals > other Metazoa > Poriferans)
Derived from the reference map by orthology, which does not show that the pathway is active here.
Only part of this genome's gene assignments is listed here.
Class: Pathway map

[Histidine biosynthesis, PRPP => histidine (module M00026, complete in this genome)]
Step 1: 5-Phospho-alpha-D-ribose 1-diphosphate <=> 1-(5-Phospho-D-ribosyl)-ATP. 1-(5-Phospho-D-ribosyl)-ATP + Diphosphate <=> ATP + 5-Phospho-alpha-D-ribose 1-diphosphate (R01071, EC 2.4.2.17). Catalysed by ATP phosphoribosyltransferase: 134193793.
Step 2: 1-(5-Phospho-D-ribosyl)-ATP <=> Phosphoribosyl-AMP. 1-(5-Phospho-D-ribosyl)-ATP + H2O <=> Phosphoribosyl-AMP + Diphosphate (R04035, EC 3.6.1.31). Catalysed by phosphoribosyl-ATP pyrophosphohydrolase / phosphoribosyl-AMP cyclohydrolase / histidinol dehydrogenase: 134195265.
Step 3: Phosphoribosyl-AMP <=> 5-(5-Phospho-D-ribosylaminoformimino)-1-(5-phosphoribosyl)-imidazole-4-carboxamide. Phosphoribosyl-AMP + H2O <=> 5-(5-Phospho-D-ribosylaminoformimino)-1-(5-phosphoribosyl)-imidazole-4-carboxamide (R04037, EC 3.5.4.19). Catalysed by phosphoribosyl-ATP pyrophosphohydrolase / phosphoribosyl-AMP cyclohydrolase / histidinol dehydrogenase: 134195265.
Step 4: 5-(5-Phospho-D-ribosylaminoformimino)-1-(5-phosphoribosyl)-imidazole-4-carboxamide <=> N-(5'-Phospho-D-1'-ribulosylformimino)-5-amino-1-(5''-phospho-D-ribosyl)-4-imidazolecarboxamide. Reaction R04640.
Step 5: N-(5'-Phospho-D-1'-ribulosylformimino)-5-amino-1-(5''-phospho-D-ribosyl)-4-imidazolecarboxamide <=> D-erythro-1-(Imidazol-4-yl)glycerol 3-phosphate. N-(5'-Phospho-D-1'-ribulosylformimino)-5-amino-1-(5''-phospho-D-ribosyl)-4-imidazolecarboxamide + L-Glutamine <=> D-erythro-1-(Imidazol-4-yl)glycerol 3-phosphate + 1-(5'-Phosphoribosyl)-5-amino-4-imidazolecarboxamide + L-Glutamate (R04558, EC 4.3.2.10). Catalysed by imidazole glycerol-phosphate synthase: 134191850.
Step 6: D-erythro-1-(Imidazol-4-yl)glycerol 3-phosphate <=> 3-(Imidazol-4-yl)-2-oxopropyl phosphate. Reaction R03457.
Step 7: 3-(Imidazol-4-yl)-2-oxopropyl phosphate <=> L-Histidinol phosphate. L-Histidinol phosphate + 2-Oxoglutarate <=> 3-(Imidazol-4-yl)-2-oxopropyl phosphate + L-Glutamate (R03243, EC 2.6.1.9). Catalysed by histidinol-phosphate aminotransferase: 134182089.
Step 8: L-Histidinol phosphate <=> L-Histidinol. L-Histidinol phosphate + H2O <=> L-Histidinol + Orthophosphate (R03013, EC 3.1.3.15). Catalysed by histidinol-phosphatase (PHP family): 134189542.
Step 9: L-Histidinol <=> L-Histidinal. L-Histidinol + NAD+ <=> L-Histidinal + NADH + H+ (R03012, EC 1.1.1.23). Catalysed by phosphoribosyl-ATP pyrophosphohydrolase / phosphoribosyl-AMP cyclohydrolase / histidinol dehydrogenase: 134195265.
Step 10: L-Histidinal <=> L-Histidine. L-Histidinal + H2O + NAD+ <=> L-Histidine + NADH + H+ (R01163, EC 1.1.1.23). Catalysed by phosphoribosyl-ATP pyrophosphohydrolase / phosphoribosyl-AMP cyclohydrolase / histidinol dehydrogenase: 134195265.

[Heme biosynthesis, animals and fungi, glycine => heme (module M00868, complete in this genome)]
Step 1: Glycine <=> 5-Aminolevulinate. Succinyl-CoA + Glycine <=> 5-Aminolevulinate + CoA + CO2 (R00830, EC 2.3.1.37). Catalysed by 5-aminolevulinate synthase: 134197562.
Step 2: 5-Aminolevulinate <=> Porphobilinogen. 2 5-Aminolevulinate <=> Porphobilinogen + 2 H2O (R00036, EC 4.2.1.24). Catalysed by porphobilinogen synthase: 134186009.
Step 3: Porphobilinogen <=> Hydroxymethylbilane. 4 Porphobilinogen + H2O <=> Hydroxymethylbilane + 4 Ammonia (R00084, EC 2.5.1.61). Catalysed by hydroxymethylbilane synthase: 134181963.
Step 4: Hydroxymethylbilane <=> Uroporphyrinogen III. Hydroxymethylbilane <=> Uroporphyrinogen III + H2O (R03165, EC 4.2.1.75). Catalysed by uroporphyrinogen-III synthase: 134177113.
Step 5: Uroporphyrinogen III <=> Coproporphyrinogen III. Uroporphyrinogen III <=> Coproporphyrinogen III + 4 CO2 (R03197, EC 4.1.1.37). Catalysed by uroporphyrinogen decarboxylase: 134183068.
Step 6: Coproporphyrinogen III <=> Protoporphyrinogen IX. Coproporphyrinogen III + Oxygen <=> Protoporphyrinogen IX + 2 CO2 + 2 H2O (R03220, EC 1.3.3.3). Catalysed by coproporphyrinogen III oxidase: 134187756.
Step 7: Protoporphyrinogen IX <=> Protoporphyrin. Protoporphyrinogen IX + 3 Oxygen <=> Protoporphyrin + 3 Hydrogen peroxide (R03222, EC 1.3.3.4). Catalysed by protoporphyrinogen/coproporphyrinogen III oxidase: 134176809.
Step 8: Protoporphyrin <=> Heme. Reaction R00310.

[C5 isoprenoid biosynthesis, mevalonate pathway (module M00095, complete in this genome)]
Step 1: Acetyl-CoA <=> Acetoacetyl-CoA. 2 Acetyl-CoA <=> CoA + Acetoacetyl-CoA (R00238, EC 2.3.1.16). Catalysed by acetyl-CoA acyltransferase 2: 134181031.
Step 2: Acetoacetyl-CoA + Acetyl-CoA <=> (S)-3-Hydroxy-3-methylglutaryl-CoA. (S)-3-Hydroxy-3-methylglutaryl-CoA + CoA <=> Acetyl-CoA + H2O + Acetoacetyl-CoA (R01978, EC 2.3.3.10). Catalysed by hydroxymethylglutaryl-CoA synthase: 134185339.
Step 3: (S)-3-Hydroxy-3-methylglutaryl-CoA <=> (R)-Mevalonate. (R)-Mevalonate + CoA + 2 NADP+ <=> (S)-3-Hydroxy-3-methylglutaryl-CoA + 2 NADPH + 2 H+ (R02082, EC 1.1.1.34). Catalysed by hydroxymethylglutaryl-CoA reductase (NADPH): 134192288.
Step 4: (R)-Mevalonate <=> (R)-5-Phosphomevalonate. ATP + (R)-Mevalonate <=> ADP + (R)-5-Phosphomevalonate (R02245, EC 2.7.1.36). Catalysed by mevalonate kinase: 134178330.
Step 5: (R)-5-Phosphomevalonate <=> (R)-5-Diphosphomevalonate. ATP + (R)-5-Phosphomevalonate <=> ADP + (R)-5-Diphosphomevalonate (R03245, EC 2.7.4.2). Catalysed by phosphomevalonate kinase: 134184810.
Step 6: (R)-5-Diphosphomevalonate <=> Isopentenyl diphosphate. Reaction R01121.
Step 7: Isopentenyl diphosphate <=> Dimethylallyl diphosphate (R01123, EC 5.3.3.2). Catalysed by isopentenyl-diphosphate Delta-isomerase: 134196422.

[C10-C20 isoprenoid biosynthesis, non-plant eukaryotes (module M00367, complete in this genome)]
Step 1: Dimethylallyl diphosphate + Isopentenyl diphosphate <=> Geranyl diphosphate. Dimethylallyl diphosphate + Isopentenyl diphosphate <=> Diphosphate + Geranyl diphosphate (R01658, EC 2.5.1.1). Catalysed by farnesyl diphosphate synthase: 134197086.
Step 2: Geranyl diphosphate + Isopentenyl diphosphate <=> trans,trans-Farnesyl diphosphate. Geranyl diphosphate + Isopentenyl diphosphate <=> Diphosphate + trans,trans-Farnesyl diphosphate (R02003, EC 2.5.1.10). Catalysed by farnesyl diphosphate synthase: 134197086.
Step 3: trans,trans-Farnesyl diphosphate + Isopentenyl diphosphate <=> Geranylgeranyl diphosphate. Reaction R02061.

[Ornithine-ammonia cycle (module M00978, partly present)]
Step 1: Ammonia <=> L-Glutamine. ATP + L-Glutamate + Ammonia <=> ADP + Orthophosphate + L-Glutamine (R00253, EC 6.3.1.2). Catalysed by glutamine synthetase: 134181969.
Step 2: L-Glutamine <=> Carbamoyl phosphate. 2 ATP + L-Glutamine + HCO3- + H2O <=> 2 ADP + Orthophosphate + L-Glutamate + Carbamoyl phosphate (R00575, EC 6.3.5.5). Catalysed by carbamoyl-phosphate synthase / aspartate carbamoyltransferase / dihydroorotase: 134185099.
Step 3: Carbamoyl phosphate <=> L-Citrulline. Carbamoyl phosphate + L-Ornithine <=> Orthophosphate + L-Citrulline (R01398, EC 2.1.3.3). Catalysed by ornithine carbamoyltransferase: 134186571.
Step 4: L-Citrulline <=> N-(L-Arginino)succinate. ATP + L-Citrulline + L-Aspartate <=> AMP + Diphosphate + N-(L-Arginino)succinate (R01954, EC 6.3.4.5). Catalysed by argininosuccinate synthase: 134191318.
Step 5: N-(L-Arginino)succinate <=> L-Arginine. N-(L-Arginino)succinate <=> Fumarate + L-Arginine (R01086, EC 4.3.2.1). Catalysed by argininosuccinate lyase: 134194602.
Step 6: L-Arginine <=> CO2 + Ammonia. Reaction R13308.

[Further reactions]
- Cycloartenol <=> 24-Methylidenecycloartanol. Cycloartenol + S-Adenosyl-L-methionine <=> 24-Methylidenecycloartanol + S-Adenosyl-L-homocysteine (R07481, EC 2.1.1.41). Catalysed by sterol 24-C-methyltransferase: 134182813, 134183533, 134183534.
- 4alpha-Methyl-5alpha-ergosta-8,14,24(28)-trien-3beta-ol <=> 4alpha-Methylfecosterol. 4alpha-Methyl-5alpha-ergosta-8,14,24(28)-trien-3beta-ol + NADPH + H+ <=> 4alpha-Methylfecosterol + NADP+ (R07483, EC 1.3.1.70). Catalysed by Delta14-sterol reductase: 134184382.
- trans,trans-Farnesyl diphosphate <=> Presqualene diphosphate. 2 trans,trans-Farnesyl diphosphate <=> Diphosphate + Presqualene diphosphate (R00702, EC 2.5.1.21). Catalysed by farnesyl-diphosphate farnesyltransferase: 134183779.
- Presqualene diphosphate <=> Squalene. Presqualene diphosphate + NADPH + H+ <=> Diphosphate + Squalene + NADP+ (R02872, EC 2.5.1.21). Catalysed by farnesyl-diphosphate farnesyltransferase: 134183779.
- Squalene <=> (S)-2,3-Epoxysqualene. Squalene + Oxygen + [Reduced NADPH---hemoprotein reductase] <=> (S)-2,3-Epoxysqualene + [Oxidized NADPH---hemoprotein reductase] + H2O (R02874, EC 1.14.14.17). Catalysed by squalene monooxygenase: 134184228.
- (S)-2,3-Epoxysqualene <=> Lanosterol (R03199, EC 5.4.99.7). Catalysed by lanosterol synthase: 134181049.
- 4,4-Dimethyl-5alpha-cholesta-8,14,24-trien-3beta-ol <=> 14-Demethyllanosterol. 14-Demethyllanosterol + NADP+ <=> 4,4-Dimethyl-5alpha-cholesta-8,14,24-trien-3beta-ol + NADPH + H+ (R05639, EC 1.3.1.70). Catalysed by Delta14-sterol reductase: 134184382; Delta14-sterol reductase (lamin-B receptor): 134179484.
- 14-Demethyllanosterol <=> 4alpha-Methylzymosterol-4-carboxylate. 14-Demethyllanosterol + 6 Ferrocytochrome b5 + 3 Oxygen + 6 H+ <=> 4alpha-Methylzymosterol-4-carboxylate + 6 Ferricytochrome b5 + 4 H2O (R07509, EC 1.14.18.9). Catalysed by methylsterol monooxygenase: 134193225.
- 4alpha-Methylzymosterol <=> 4alpha-Carboxy-5alpha-cholesta-8,24-dien-3beta-ol. 4alpha-Methylzymosterol + 6 Ferrocytochrome b5 + 3 Oxygen + 6 H+ <=> 4alpha-Carboxy-5alpha-cholesta-8,24-dien-3beta-ol + 6 Ferricytochrome b5 + 4 H2O (R12403, EC 1.14.18.9). Catalysed by methylsterol monooxygenase: 134193225.
- Zymosterol <=> Fecosterol. S-Adenosyl-L-methionine + Zymosterol <=> S-Adenosyl-L-homocysteine + Fecosterol (R04427, EC 2.1.1.41). Catalysed by sterol 24-C-methyltransferase: 134182813, 134183533, 134183534.
- 3-Methyl-2-oxobutanoic acid <=> L-Valine. L-Valine + 2-Oxoglutarate <=> 3-Methyl-2-oxobutanoic acid + L-Glutamate (R01214, EC 2.6.1.42). Catalysed by branched-chain amino acid aminotransferase: 134188437.
- (S)-3-Methyl-2-oxopentanoic acid <=> L-Isoleucine. L-Isoleucine + 2-Oxoglutarate <=> (S)-3-Methyl-2-oxopentanoic acid + L-Glutamate (R02199, EC 2.6.1.42). Catalysed by branched-chain amino acid aminotransferase: 134188437.
- L-Glutamate <=> L-Glutamyl-tRNA(Glu). tRNA(Glu) + L-Glutamate + ATP <=> L-Glutamyl-tRNA(Glu) + Diphosphate + AMP (R05578, EC 6.1.1.17). Catalysed by glutamyl-tRNA synthetase: 134184140; bifunctional glutamyl/prolyl-tRNA synthetase: 134179503.
- 2-Phosphoglycolate <=> Glycolate. 2-Phosphoglycolate + H2O <=> Glycolate + Orthophosphate (R01334, EC 3.1.3.18). Catalysed by phosphoglycolate phosphatase: 134188755.
- Hydrogen peroxide <=> Oxygen. 2 Hydrogen peroxide <=> Oxygen + 2 H2O (R00009, EC 1.11.1.6). Catalysed by catalase: 134195199.
- Glyoxylate + L-Glutamate <=> 2-Oxoglutarate + Glycine. Glycine + 2-Oxoglutarate <=> Glyoxylate + L-Glutamate (R00372, EC 2.6.1.44). Catalysed by alanine-glyoxylate transaminase / (R)-3-amino-2-methylpropionate-pyruvate transaminase: 134178157.
- Glycine <=> L-Serine. 5,10-Methylenetetrahydrofolate + Glycine + H2O <=> Tetrahydrofolate + L-Serine (R00945, EC 2.1.2.1). Catalysed by glycine hydroxymethyltransferase: 134195276.
- Hydroxypyruvate <=> D-Glycerate. D-Glycerate + NAD+ <=> Hydroxypyruvate + NADH + H+ (R01388, EC 1.1.1.81). Catalysed by glyoxylate/hydroxypyruvate reductase: 134191717.
- Hydroxypyruvate <=> D-Glycerate. D-Glycerate + NADP+ <=> Hydroxypyruvate + NADPH + H+ (R01392, EC 1.1.1.79, 1.1.1.81). Catalysed by glyoxylate/hydroxypyruvate reductase: 134191717; glyoxylate/succinic semialdehyde reductase: 134189892.
- Glycine <=> Ammonia. Glycine + Tetrahydrofolate + NAD+ <=> 5,10-Methylenetetrahydrofolate + Ammonia + CO2 + NADH + H+ (R01221, EC 1.4.1.27). Catalysed by dihydrolipoyl dehydrogenase: 134195389; glycine cleavage system T protein (aminomethyltransferase): 134197735; glycine cleavage system H protein: 134178295.
- Riboflavin <=> FMN. ATP + Riboflavin <=> ADP + FMN (R00549, EC 2.7.1.26). Catalysed by riboflavin kinase: 134187808.
- FMN <=> FAD. ATP + FMN <=> Diphosphate + FAD (R00161, EC 2.7.7.2). Catalysed by FAD synthetase: 134184830.
- 4-Hydroxybenzoate + all-trans-Polyprenyl diphosphate <=> 4-Hydroxy-3-polyprenylbenzoate. all-trans-Polyprenyl diphosphate + 4-Hydroxybenzoate <=> 4-Hydroxy-3-polyprenylbenzoate + Diphosphate (R05000, EC 2.5.1.39). Catalysed by 4-hydroxybenzoate polyprenyltransferase: 134189364.
- (22S)-22-Hydroxycampest-4-en-3-one <=> 22alpha-Hydroxy-5alpha-campestan-3-one. (22S)-22-Hydroxycampest-4-en-3-one + NADPH + H+ <=> 22alpha-Hydroxy-5alpha-campestan-3-one + NADP+ (R07447, EC 1.3.1.22). Catalysed by steroid 5-alpha-reductase: 134183836.
- D-Mannose 6-phosphate <=> D-Mannose 1-phosphate (R01818, EC 5.4.2.8). Catalysed by phosphomannomutase: 134183943.
- 3-Phosphonopyruvate <=> Phosphonoacetaldehyde. 3-Phosphonopyruvate <=> Phosphonoacetaldehyde + CO2 (R04053, EC 4.1.1.82). Catalysed by phosphonopyruvate decarboxylase: 134180983.
- Acetyl-CoA + Oxaloacetate <=> Citrate. Citrate + CoA <=> Acetyl-CoA + H2O + Oxaloacetate (R00351, EC 2.3.3.1). Catalysed by citrate synthase: 134192760.
- (S)-Malate <=> Oxaloacetate. (S)-Malate + NAD+ <=> Oxaloacetate + NADH + H+ (R00342, EC 1.1.1.37). Catalysed by malate dehydrogenase: 134180569; malate dehydrogenase: 134186404.
- L-Aspartate <=> beta-Alanine. L-Aspartate <=> beta-Alanine + CO2 (R00489, EC 4.1.1.15). Catalysed by glutamate decarboxylase: 134195286.
- Torulene <=> 4'-Apo-beta,psi-caroten-4'-al. Torulene + Oxygen <=> 4'-Apo-beta,psi-caroten-4'-al + 3-Methyl-2-butenal (R09782, EC 1.13.11.59). Catalysed by torulene dioxygenase: 134191959.
- Phenylpyruvate <=> L-Phenylalanine. L-Phenylalanine + 2-Oxoglutarate <=> Phenylpyruvate + L-Glutamate (R00694, EC 2.6.1.1, 2.6.1.9). Catalysed by histidinol-phosphate aminotransferase: 134182089; aspartate aminotransferase, mitochondrial: 134179180; bifunctional aspartate aminotransferase and glutamate/aspartate-prephenate aminotransferase: 134189401.
- Prephenate <=> L-Arogenate. Oxaloacetate + L-Arogenate <=> L-Aspartate + Prephenate (R01731, EC 2.6.1.78). Catalysed by bifunctional aspartate aminotransferase and glutamate/aspartate-prephenate aminotransferase: 134189401.
- O-Acetyl-L-serine + Hydrogen sulfide <=> L-Cysteine. O-Acetyl-L-serine + Hydrogen sulfide <=> L-Cysteine + Acetate (R00897, EC 2.5.1.47). Catalysed by cysteine synthase: 134189610.
- L-Histidine => Hercynine. L-Histidine + 3 S-Adenosyl-L-methionine + H+ <=> Hercynine + 3 S-Adenosyl-L-homocysteine (R01169, EC 2.1.1.44). Catalysed by L-histidine Nalpha-methyltransferase / hercynylcysteine S-oxide synthase: 134192164, 134192166, 134192167.
- Campest-4-en-3-one <=> 5alpha-Campestan-3-one. Campest-4-en-3-one + NADPH + H+ <=> 5alpha-Campestan-3-one + NADP+ (R07429, EC 1.3.1.22). Catalysed by steroid 5-alpha-reductase: 134183836.
- trans,trans-Farnesyl diphosphate <=> ditrans,polycis-Polyprenyl diphosphate. trans,trans-Farnesyl diphosphate + n Isopentenyl diphosphate <=> ditrans,polycis-Polyprenyl diphosphate + n Diphosphate (R05556, EC 2.5.1.87). Catalysed by ditrans,polycis-polyprenyl diphosphate synthase: 134186708; dehydrodolichyl diphosphate syntase complex subunit NUS1: 134187376.
- trans,trans-Farnesyl diphosphate <=> all-trans-Decaprenyl diphosphate. trans,trans-Farnesyl diphosphate + 7 Isopentenyl diphosphate <=> all-trans-Decaprenyl diphosphate + 7 Diphosphate (R09249, EC 2.5.1.91). Catalysed by decaprenyl-diphosphate synthase subunit 2: 134187360.
- trans,trans-Farnesyl diphosphate <=> S-Farnesyl protein. trans,trans-Farnesyl diphosphate + Protein-cysteine <=> S-Farnesyl protein + Diphosphate (R09844, EC 2.5.1.58). Catalysed by protein farnesyltransferase subunit beta: 134176207; protein farnesyltransferase/geranylgeranyltransferase type-1 subunit alpha: 134186065.
- S-Farnesyl protein <=> Protein C-terminal S-farnesyl-L-cysteine. S-Farnesyl protein + H2O <=> Protein C-terminal S-farnesyl-L-cysteine + Peptide (R09845, EC 3.4.24.84). Catalysed by STE24 endopeptidase: 134186638; intramembrane prenyl-peptidase: 134179808.
- Protein C-terminal S-farnesyl-L-cysteine <=> Protein C-terminal S-farnesyl-L-cysteine methyl ester. S-Adenosyl-L-methionine + Protein C-terminal S-farnesyl-L-cysteine <=> S-Adenosyl-L-homocysteine + Protein C-terminal S-farnesyl-L-cysteine methyl ester (R04496, EC 2.1.1.100). Catalysed by protein-S-isoprenylcysteine O-methyltransferase: 134190732.
- Farnesylcysteine <=> 2-trans,6-trans-Farnesal. Farnesylcysteine + Oxygen + H2O <=> 2-trans,6-trans-Farnesal + L-Cysteine + Hydrogen peroxide (R09562, EC 1.8.3.5, 1.8.3.6). Catalysed by prenylcysteine oxidase / farnesylcysteine lyase: 134180948.
- Acetyl-CoA + Oxaloacetate <=> Citrate. ATP + Citrate + CoA <=> ADP + Orthophosphate + Acetyl-CoA + Oxaloacetate (R00352, EC 2.3.3.8). Catalysed by ATP citrate (pro-S)-lyase: 134192747.
- Acetyl-CoA <=> Malonyl-CoA. ATP + Acetyl-CoA + HCO3- <=> ADP + Orthophosphate + Malonyl-CoA (R00742, EC 6.4.1.2). Catalysed by acetyl-CoA carboxylase / biotin carboxylase 1: 134190431.
- Acetaldehyde <=> Acetate. Acetaldehyde + NAD+ + H2O <=> Acetate + NADH + H+ (R00710, EC 1.2.1.3). Catalysed by aldehyde dehydrogenase family 9 member A1: 134191072; aldehyde dehydrogenase family 7 member A1: 134191856.
- Propanoyl-CoA + Acetyl-CoA <=> 2-Methylacetoacetyl-CoA. Propanoyl-CoA + Acetyl-CoA <=> CoA + 2-Methylacetoacetyl-CoA (R00927, EC 2.3.1.16). Catalysed by acetyl-CoA acyltransferase 2: 134181031.
- Very-long-chain acyl-CoA + Malonyl-CoA <=> Very-long-chain 3-oxoacyl-CoA. Very-long-chain acyl-CoA + Malonyl-CoA <=> Very-long-chain 3-oxoacyl-CoA + CO2 + CoA (R10825, EC 2.3.1.199). Catalysed by elongation of very long chain fatty acids protein 5: 134186054; elongation of very long chain fatty acids protein 4: 134185861.
- 4-Hydroxybenzoate + all-trans-Nonaprenyl diphosphate <=> 3-Nonaprenyl-4-hydroxybenzoate. all-trans-Nonaprenyl diphosphate + 4-Hydroxybenzoate <=> Diphosphate + 3-Nonaprenyl-4-hydroxybenzoate (R07273, EC 2.5.1.39). Catalysed by 4-hydroxybenzoate polyprenyltransferase: 134189364.
- L-Aspartate <=> Oxaloacetate. L-Aspartate + 2-Oxoglutarate <=> Oxaloacetate + L-Glutamate (R00355, EC 2.6.1.1). Catalysed by aspartate aminotransferase, mitochondrial: 134179180.
- Pyruvate <=> Phosphoenolpyruvate. ATP + Pyruvate <=> ADP + Phosphoenolpyruvate (R00200, EC 2.7.1.40). Catalysed by pyruvate kinase: 134187561.
- Pyruvate <=> Acetyl-CoA. Pyruvate + CoA + NAD+ <=> Acetyl-CoA + CO2 + NADH + H+ (R00209, EC 1.2.1.104). Catalysed by pyruvate dehydrogenase E1 component subunit alpha: 134186290; pyruvate dehydrogenase E1 component subunit beta: 134197083; dihydrolipoyl dehydrogenase: 134195389; pyruvate dehydrogenase E2 component (dihydrolipoyllysine-residue acetyltransferase): 134195295.
- Oxaloacetate <=> Phosphoenolpyruvate. GTP + Oxaloacetate <=> GDP + Phosphoenolpyruvate + CO2 (R00431, EC 4.1.1.32). Catalysed by phosphoenolpyruvate carboxykinase (GTP): 134178791.
- Oxaloacetate <=> Phosphoenolpyruvate. ITP + Oxaloacetate <=> IDP + Phosphoenolpyruvate + CO2 (R00726, EC 4.1.1.32). Catalysed by phosphoenolpyruvate carboxykinase (GTP): 134178791.
- Sinapyl alcohol <=> Syringyl lignin (R03919, EC 1.11.1.7). Catalysed by peroxiredoxin 6: 134190644.
- Dopamine <=> 3,4-Dihydroxyphenylacetaldehyde. Dopamine + H2O + Oxygen <=> 3,4-Dihydroxyphenylacetaldehyde + Ammonia + Hydrogen peroxide (R04300, EC 1.4.3.4). Catalysed by monoamine oxidase: 134183871.
- L-Tyrosine <=> 3-(4-Hydroxyphenyl)pyruvate. L-Tyrosine + 2-Oxoglutarate <=> 3-(4-Hydroxyphenyl)pyruvate + L-Glutamate (R00734, EC 2.6.1.1, 2.6.1.9). Catalysed by histidinol-phosphate aminotransferase: 134182089; aspartate aminotransferase, mitochondrial: 134179180; bifunctional aspartate aminotransferase and glutamate/aspartate-prephenate aminotransferase: 134189401.
- Coniferyl alcohol <=> Guaiacyl lignin (R02596, EC 1.11.1.7). Catalysed by peroxiredoxin 6: 134190644.
- 4-Coumaryl alcohol <=> p-Hydroxyphenyl lignin (R04007, EC 1.11.1.7). Catalysed by peroxiredoxin 6: 134190644.
- Menaquinone <=> 2,3-Epoxymenaquinone. 2,3-Epoxymenaquinone + Dithiothreitol <=> Menaquinone + Oxidized dithiothreitol + H2O (R09992, EC 1.17.4.4). Catalysed by vitamin-K-epoxide reductase (warfarin-sensitive): 134189907.
- Phylloquinone <=> Vitamin K1 epoxide. Phylloquinone + Oxidized dithiothreitol + H2O <=> Vitamin K1 epoxide + Dithiothreitol (R03511, EC 1.17.4.4). Catalysed by vitamin-K-epoxide reductase (warfarin-sensitive): 134189907.
- 2-Oxoglutarate <=> Succinyl-CoA. 2-Oxoglutarate + CoA + NAD+ <=> Succinyl-CoA + CO2 + NADH + H+ (R08549, EC 1.2.1.105). Catalysed by 2-oxoglutarate dehydrogenase E1 component: 134184837; dihydrolipoyl dehydrogenase: 134195389; 2-oxoglutarate dehydrogenase E2 component (dihydrolipoamide succinyltransferase): 134179367.
- L-Glutamate <=> L-Glutamyl 5-phosphate. ATP + L-Glutamate <=> ADP + L-Glutamyl 5-phosphate (R00239, EC 2.7.2.11). Catalysed by delta-1-pyrroline-5-carboxylate synthetase: 134181835.
- L-Glutamate <=> N-Acetyl-L-glutamate. Acetyl-CoA + L-Glutamate <=> CoA + N-Acetyl-L-glutamate (R00259, EC 2.3.1.1). Catalysed by N-acetylglutamate synthase: 134194402.
- Uroporphyrinogen I <=> Coproporphyrinogen I. Uroporphyrinogen I <=> Coproporphyrinogen I + 4 CO2 (R04972, EC 4.1.1.37). Catalysed by uroporphyrinogen decarboxylase: 134183068.
- Coproporphyrinogen III <=> Coproporphyrin III. Coproporphyrinogen III + 3 Oxygen <=> Coproporphyrin III + 3 Hydrogen peroxide (R04178, EC 1.3.3.15). Catalysed by protoporphyrinogen/coproporphyrinogen III oxidase: 134176809.
- Heme <=> Heme O. Heme + H2O + trans,trans-Farnesyl diphosphate <=> Heme O + Diphosphate (R07411, EC 2.5.1.141). Catalysed by heme o synthase: 134184574.
- 3-Phospho-D-glycerate <=> 3-Phospho-D-glyceroyl phosphate. ATP + 3-Phospho-D-glycerate <=> ADP + 3-Phospho-D-glyceroyl phosphate (R01512, EC 2.7.2.3). Catalysed by phosphoglycerate kinase: 134189414.
- L-Serine <=> Pyruvate. L-Serine <=> Pyruvate + Ammonia (R00220, EC 4.3.1.17, 4.3.1.19). Catalysed by threonine dehydratase: 134185976; L-serine/L-threonine ammonia-lyase: 134187519.
- L-Serine <=> O-Phospho-L-serine. O-Phospho-L-serine + H2O <=> L-Serine + Orthophosphate (R00582, EC 3.1.3.3). Catalysed by phosphoserine phosphatase: 134184518.
- L-Cystathionine <=> L-Homocysteine. L-Cystathionine + H2O <=> L-Homocysteine + Ammonia + Pyruvate (R01286, EC 4.4.1.13). Catalysed by kynurenine---oxoglutarate transaminase / cysteine-S-conjugate beta-lyase / glutamine---phenylpyruvate transaminase: 134190554.
- 2-Oxo-5-methylthiopentanoic acid <=> Homomethionine. 2-Oxo-5-methylthiopentanoic acid + L-Amino acid <=> Homomethionine + 2-Oxo acid (R08622, EC 2.6.1.-). Catalysed by branched-chain amino acid aminotransferase: 134188437.
- L-Homocysteine <=> L-Methionine. S-Methyl-L-methionine + L-Homocysteine <=> 2 L-Methionine (R11063, EC 2.1.1.10). Catalysed by homocysteine S-methyltransferase: 134195629.
- D-Glycerate <=> 2-Phospho-D-glycerate. D-Glycerate + ATP <=> 2-Phospho-D-glycerate + ADP (R08572, EC 2.7.1.165). Catalysed by glycerate 2-kinase: 134176817.
- 2-Phospho-D-glycerate <=> Phosphoenolpyruvate. 2-Phospho-D-glycerate <=> Phosphoenolpyruvate + H2O (R00658, EC 4.2.1.11). Catalysed by enolase 4: 134178613.
- 2-Phospho-D-glycerate <=> 3-Phospho-D-glycerate (R01518, EC 5.4.2.11). Catalysed by 2,3-bisphosphoglycerate-dependent phosphoglycerate mutase: 134179348.
- Ammonia <=> L-Glutamine. L-Glutamine + H2O <=> L-Glutamate + Ammonia (R00256, EC 3.5.1.2, 6.3.5.5). Catalysed by glutaminase: 134195407; carbamoyl-phosphate synthase / aspartate carbamoyltransferase / dihydroorotase: 134185099.
- L-Proline <=> (S)-1-Pyrroline-5-carboxylate. L-Proline + Quinone <=> (S)-1-Pyrroline-5-carboxylate + Hydroquinone (R01253, EC 1.5.5.2). Catalysed by proline dehydrogenase: 134184812.
- ATP + Glycerol <=> ADP + sn-Glycerol 3-phosphate (R00847, EC 2.7.1.30). Catalysed by glycerol kinase: 134177264.
